Organism: Bos taurus
Category: Metabolite Pathway / Metabolic
Propagated by homology from SMP0020142

## Reactions among these elements
1. Dihydroxyacetone phosphate + NADH => Glycerol 3-phosphate + NAD; catalyst: Glycerol-3-phosphate dehydrogenase [NAD(+)], cytoplasmic (GPD1)
2. Tetracosanoyl-CoA   + Glycerol 3-phosphate => Coenzyme A + LysoPA(24:0/0:0); catalyst: Glycerol-3-phosphate acyltransferase (GNPAT)
3. LysoPA(24:0/0:0) + Stearoyl-CoA => Coenzyme A + PA(24:0/18:0); catalyst: 1-Acyl-sn-glycerol-3-phosphate acyltransferase
4. PA(24:0/18:0) + Water => DG(24:0/18:0/0:0) + Phosphate; catalyst: Phosphatidate phosphatase
5. DG(24:0/18:0/0:0) + Erucoyl-CoA => TG(24:0/18:0/22:1(13Z)) + Coenzyme A; catalyst: Diacylglycerol O-acyltransferase

## Proteins
Glycerol-3-phosphate dehydrogenase [NAD(+)], cytoplasmic (GPD1, Q5EA88)

## Metabolites
Coenzyme A; DG(24:0/18:0/0:0); Dihydroxyacetone phosphate; Erucoyl-CoA; Glycerol 3-phosphate; Hydrogen Ion; LysoPA(24:0/0:0); NAD; NADH; PA(24:0/18:0); Phosphate; Stearoyl-CoA; Tetracosanoyl-CoA  ; TG(24:0/18:0/22:1(13Z)); Water

## Summary
A triglyceride (TG, triacylglycerol, TAG, or triacylglyceride) is an ester derived from glycerol and three fatty acids. Triglycerides are the main constituents of body fat in humans and other animals, as well as vegetable fat. They are also present in the blood to enable the bidirectional transference of adipose fat and blood glucose from the liver, and are a major component of human skin oils. (Wikipedia) De novo biosynthesis of triglycerides is also known as the phosphatidic acid pathway, and it is mainly associated with the liver and adipose tissue. All membrane-localized enzymes are coloured dark green in the image. First, dihydroxyacetone phosphate (or glycerone phosphate) from glycolysis is used by the cytosolic enzyme glycerol-3-phosphate dehydrogenase [NAD(+)] to synthesize sn-glycerol 3-phosphate. Second, the mitochondrial outer membrane enzyme glycerol-3-phosphate acyltransferase esterifies an acyl-group to the sn-1 position of sn-glycerol 3-phosphate to form 1-acyl-sn-glycerol 3-phosphate (lysophosphatidic acid or LPA). The next three steps are localized to the endoplasmic reticulum membrane. The enzyme 1-acyl-sn-glycerol-3-phosphate acyltransferase converts LPA into phosphatidic acid (1,2-diacyl-sn-glycerol 3-phosphate) by esterifying an acyl-group to the sn-2 position of the glycerol backbone. Next, magnesium-dependent phosphatidate phosphatase catalyzes the conversion of phosphatidic acid into diacylglycerol. Last, the enzyme diacylglycerol O-acyltransferase synthesizes triacylglycerol from diacylglycerol and a fatty acyl-CoA.

## References
PMID 16305752, PMID 16276094, PMID 11860120, PMID 19393038, PMID 11827942, PMID 12077321

Pathway: De Novo Triacylglycerol Biosynthesis TG(24:0/18:0/22:1(13Z)) (SMP0153670)